One subsystem of Path2Models BMID000000140632, a genome-scale metabolic model of Prochlorococcus marinus (strain AS9601): 2 reactions and 2 genes.
The model assigns no subsystems; reactions are grouped by the KEGG pathway of their KEGG reaction, so a group may be only a fragment of its pathway. Arrows are two-way because the pipeline did not curate directions.

- dTDP-4-dehydro-6-deoxy-L-mannose(2-) <=> dTDP-4-dehydro-6-deoxy-alpha-D-glucose in the intracellular. dTDP-4-dehydro-6-deoxy-D-glucose 3,5-epimerase (EC 5.1.3.13), encoded by A9601_14061.
- H2O + dTDP-4-dehydro-6-deoxy-alpha-D-glucose <=> dTDP-alpha-D-glucose in the intracellular. dTDPglucose 4,6-hydro-lyase (EC 4.2.1.46), encoded by A9601_14531.

Genes: A9601_14061, A9601_14531

Subsystem: Polyketide sugar unit biosynthesis